iRJ1321_auto (pwendering/respiration_modelling): Glycan biosynthesis and metabolism: N-Glycan biosynthesis
Organism: an organism or community that the file does not name
4 reactions and 4 genes.

reaction | equation | compartment | EC | gene rule | PMID
NanoG0640: dolichol kinase | Cytidine 5-triphosphate + Dolichol → H+ + Cytidine 5-diphosphate + Dolichol phosphate | cytoplasm | 2.7.1.108 | Naga_100552g4 | -
NanoG0637: dolichyl-phosphate beta-d-mannosyltransferase | GDP-mannose + Dolichol phosphate → Guanosine 5-diphosphate + Dolichyl D-mannosyl phosphate | cytoplasm | 2.4.1.83 | Naga_100003g172 | -
NanoG0638: udp-n-acetylglucosamine---dolichyl-phosphate n-acetylglucosaminephosphotransferase | UDP-N-acetyl-D-glucosamine + Dolichol phosphate → Uridylic acid + N-Acetyl-D-glucosaminyldiphosphodolichol | cytoplasm | 2.7.8.15 | Naga_100012g64 | -
NanoG0639: dolichyl-phosphate beta-glucosyltransferase | UDP-glucose + Dolichol phosphate → Uridine 5-diphosphate + Dolichyl beta-D-glucosyl phosphate | cytoplasm | 2.4.1.117 | Naga_100060g11 | -

Genes: Naga_100003g172, Naga_100012g64, Naga_100060g11, Naga_100552g4